pelargonidin_model (AndrasHartmann/OptPipe): Glutamate metabolism
Organism: an organism or community that the file does not name
3 reactions and 3 genes.

1. gdh
   H+ + NADPH + 2-Oxoglutarate + Ammonia → H2O + NADP+ + L-Glutamate  (cytoplasm)
   Genes: gdh

2. glnA
   ATP C10H12N5O13P3 + L-Glutamate + Ammonia → 3 H+ + ADP C10H12N5O10P2 + Phosphate + L-Glutamine  (cytoplasm)
   Genes: glnA

3. gltBD
   H+ + NADPH + 2-Oxoglutarate + L-Glutamine → NADP+ + 2 L-Glutamate  (cytoplasm)
   Genes: gltBD

Genes: gltBD, gdh, glnA